Tyrosine Biosynthesis (PW327607)

Organism: Acinetobacter haemolyticus NIPH 261
Category: Metabolic
Propagated by homology from PW000806

Summary
Tyrosine is one of the amino acid used in protein synthesis. The tyrosine biosynthesis pathways is connected with the chorismate biosynthesis pathway. Chorismate biosynthesis produce the chorismate, which can further be converted to prephenate by T-protein. Combined with cofactor, NAD, prephenate has been further converted to 4-Hydroxyphenylpyruvic acid by T-protein with generated NADH and carbon dioxide. Tyrosine aminotransferase catalyzes 4-Hydroxyphenylpyruvic acid to tyrosine, and also converts glutamic acid to oxoglutaric acid. Tyrosine will be further catalyzed into various molecules such as 2-iminoacetate, p-Cresol, 5'Deoxyadenosine and L-Methionine; or it will be exported from cell via the lysine exporter.